One subsystem of Lactobacillus delbrueckii subsp. bulgaricus strain ND04 (Tjmoutinho/Lactobacillus), a genome-scale metabolic model of Lactobacillus delbrueckii subsp. bulgaricus: 7 reactions and 5 genes.
The model file names no subsystems; reactions are grouped by the subsystem or pathway that their identifiers have in BiGG, VMH, KEGG or MetaCyc, so a group may be only a fragment of its pathway.

- ATP + L-Lysine + UDP-N-acetylmuramoyl-L-alanyl-D-glutamate ⇌ ADP + Phosphate + H+ + UDP-N-acetylmuramoyl-L-alanyl-D-glutamyl-L-lysine in the cytosol. UDP-N-acetylmuramoyl-L-alanyl-D-glutamate:L-lysine gamma-ligase (ADP-forming) (EC 6.3.2.7), encoded by 1585_._25_._peg_._1664.
- H2O + Bactoprenyl diphosphate → Phosphate + 2 H+ + Undecaprenylphosphate in the cytosol. Undecaprenyl-diphosphate phosphohydrolase (EC 3.6.1.27), encoded by 1585_._25_._peg_._511.
- Undecaprenylphosphate + UDPMurAc(oyl-L-Ala-D-gamma-Glu-L-Lys-D-Ala-D-Ala) ⇌ UMP + MurAc(oyl-L-Ala-D-gamma-Glu-L-Lys-D-Ala-D-Ala)-diphospho- undecaprenol in the cytosol. UDPMurAc(oyl-L-Ala-D-gamma-Glu-L-Lys-D-Ala-D-Ala):undecaprenyl-phosphate phospho-N-acetylmuramoyl-pentapeptide-transferase (EC 2.7.8.13), encoded by 1585_._25_._peg_._365.
- Undecaprenylphosphate + UDP-N-acetylmuramoyl-L-alanyl-D-glutamyl-6-carboxy-L-lysyl-D-alanyl- D-alanine ⇌ UMP + Undecaprenyl-diphospho-N-acetylmuramoyl-L-alanyl-D-glutamyl-meso-2-6-diaminopimeloyl-D-alanyl-D-alanine in the cytosol. UDP-N-acetylmuramoyl-L-alanyl-gamma-D-glutamyl-meso-2,6-diaminopimeloyl-D-alanyl-D-alanine:undecaprenyl-phosphate phospho-N-acetylmuramoyl-pentapeptide-transferase (EC 2.7.8.13), encoded by 1585_._25_._peg_._365.
- UDP-N-acetylglucosamine + Undecaprenyl-diphospho-N-acetylmuramoyl-L-alanyl-D-glutamyl-meso-2-6-diaminopimeloyl-D-alanyl-D-alanine ⇌ UDP + Undecaprenyl-diphospho-N-acetylmuramoyl--N-acetylglucosamine-L-ala-D-glu-meso-2-6-diaminopimeloyl-D-ala-D-ala in the cytosol. UDP-N-acetyl-D-glucosamine:undecaprenyl-diphospho-N-acetylmuramoyl-L-alanyl-gamma-D-glutamyl-meso-2,6-diaminopimeloyl-D-alanyl-D-alanine 4-beta-N-acetylglucosaminlytransferase (EC 2.4.1.227), encoded by 1585_._25_._peg_._363.
- UDP-N-acetylglucosamine + MurAc(oyl-L-Ala-D-gamma-Glu-L-Lys-D-Ala-D-Ala)-diphospho- undecaprenol ⇌ UDP + Undecaprenyl-diphospho-N-acetylmuramoyl-(N-acetylglucosamine)-L-alanyl-gamma-D-glutamyl-L-lysyl-D-alanyl-D-alanine in the cytosol. UDP-N-acetyl-D-glucosamine:N-acetyl-alpha-D-muramyl(oyl-L-Ala-gamma-D-Glu-L-Lys-D-Ala-D-Ala)-diphosphoundecaprenol 4-beta-N-acetylglucosaminlytransferase (EC 2.4.1.227), encoded by 1585_._25_._peg_._363.
- ATP + NH3 + Undecaprenyl-diphospho-N-acetylmuramoyl-(N-acetylglucosamine)-L-alanyl-gamma-D-glutamyl-L-lysyl-D-alanyl-D-alanine → ADP + Phosphate + H+ + Undecaprenyl-diphospho-N-acetylmuramoyl-(N-acetylglucosamine)-L-alanyl-D-isoglutaminyl-L-lysyl-D-alanyl-D-alanine in the cytosol. Undecaprenyl-diphospho-N-acetylmuramoyl-(N-acetylglucosamine)-L-alanyl-gamma-D-glutamyl-L-lysyl-D-alanyl-D-alanine:ammonia ligase (ADP-forming) (EC 6.3.5.-), encoded by 1585_._25_._peg_._1671.

Genes: 1585_._25_._peg_._363, 1585_._25_._peg_._365, 1585_._25_._peg_._1664, 1585_._25_._peg_._1671, 1585_._25_._peg_._511

Subsystem: Peptidoglycan biosynthesis